. (ModelSEED/MicrobiomeNotebooks): Amino sugar and nucleotide sugar metabolism
Organism: Alistipes finegoldii DSM 17242
11 reactions and 11 genes.
The model file names no subsystems; reactions are grouped by the subsystem or pathway that their identifiers have in BiGG, VMH, KEGG or MetaCyc, so a group may be only a fragment of its pathway.

- Neu5Ac <=> Pyruvate + N-Acetyl-D-mannosamine in the cytosol. N-Acetylneuraminate pyruvate-lyase (N-acetyl-D-mannosamine-forming) (EC 2.7.1.59, 4.1.3.3, 4.2.1.66), encoded by LHJMMB_04395.
- N-Acetyl-D-glucosamine <=> N-Acetyl-D-mannosamine in the cytosol. N-acetyl-D-glucosamine 2-epimerase (EC 2.7.1.59, 5.1.3.8), encoded by LHJMMB_10320.
- H2O + MurNAc 6-phosphate <=> H+ + D-Lactate + N-Acetyl-D-glucosamine 6-phosphate in the cytosol. N-acetylmuramate 6-phosphate hydro-lyase (N-acetyl-D-glucosamine 6-phosphate forming) (EC 4.2.1.126), encoded by LHJMMB_11915.
- NADP + UDP-MurNAc <=> NADPH + H+ + UDP-N-acetylglucosamine enolpyruvate in the cytosol. UDP-N-acetylmuramate:NADP+ oxidoreductase (EC 1.1.1.158, 1.3.1.98), encoded by LHJMMB_02180 or LHJMMB_02180.
- UDP-N-acetylglucosamine + Phosphoenolpyruvate => Phosphate + UDP-N-acetylglucosamine enolpyruvate in the cytosol. Phosphoenolpyruvate:UDP-N-acetyl-D-glucosamine 1-carboxyvinyl-transferase (EC 2.5.1.7), encoded by LHJMMB_06350.
- H2O + Chitobiose => 2 N-Acetyl-D-glucosamine in the cytosol. chitobiose N-acetylglucosaminohydrolase (EC 3.2.1.52), encoded by LHJMMB_05305 or LHJMMB_15820.
- H2O + 2 NAD + UDP-N-acetylglucosamine <=> 2 NADH + 3 H+ + UDP-N-acetyl-D-glucosaminouronate in the cytosol. UDP-N-acetyl-D-glucosamine:NAD+ 6-oxidoreductase (EC 1.1.1.136), encoded by LHJMMB_04505.
- D-Glucosamine1-phosphate <=> D-Glucosamine phosphate in the cytosol. D-Glucosamine 1-phosphate 1,6-phosphomutase (EC 5.4.2.10), encoded by LHJMMB_15450.
- H2O + D-Glucosamine phosphate => NH3 + D-fructose-6-phosphate in the cytosol. D-glucosamine-6-phosphate aminohydrolase (ketol isomerizing) (EC 3.5.99.6), encoded by LHJMMB_12730 or LHJMMB_12735.
- UDP-N-acetylglucosamine => UDP-N-acetyl-D-galactosamine in the cytosol. UDP-N-acetyl-D-glucosamine 4-epimerase (EC 5.1.3.2, 5.1.3.7), no gene assigned.
- Acetyl-CoA + D-Glucosamine1-phosphate => CoA + H+ + N-Acetyl-D-glucosamine1-phosphate in the cytosol. Acetyl-CoA:D-glucosamine-1-phosphate N-acetyltransferase (EC 2.3.1.157), no gene assigned.

Genes: LHJMMB_04395, LHJMMB_11915, LHJMMB_12730, LHJMMB_12735, LHJMMB_02180, LHJMMB_06350, LHJMMB_05305, LHJMMB_15820, LHJMMB_04505, LHJMMB_10320, LHJMMB_15450